GCA_010669225.1 (dienerlab/2026_strain_course): D-arabinose degradation I
Organism: an organism or community that the file does not name
7 reactions and 8 genes.

reaction | equation | compartment | EC | gene rule | PMID
rxn00979_c0: glycolaldehyde:NAD+ oxidoreductase | H2O + NAD + Glycolaldehyde <-> 2 H+ + NADH + Glycolate | cytosol | 1.2.1.21 | - | -
rxn01152_c0: D-arabinose aldose-ketose-isomerase | D-Arabinose <-> D-Ribulose | cytosol | 5.3.1.3 | CP048627_1_1252 | -
rxn02263_c0: L-fucose aldose-ketose-isomerase | L-Fucose <-> L-Fuculose | cytosol | 5.3.1.25 | CP048627_1_1252 | -
rxn02319_c0: ATP:L-fuculose 1-phosphotransferase | ATP + L-Fuculose -> H+ + ADP + L-Fuculose1-phosphate | cytosol | 2.7.1.51 | CP048627_1_1250 or CP048627_1_1967 or CP048627_1_2297 | -
rxn01620_c0: L-Fuculose-1-phosphate lactaldehyde-lyase | L-Fuculose1-phosphate <-> Glycerone-phosphate + L-Lactaldehyde | cytosol | 4.1.2.17 | CP048627_1_1248 or CP048627_1_1251 or CP048627_1_2445 or CP048627_1_509 | -
rxn01053_c0: (S)-lactaldehyde:NAD+ oxidoreductase | H2O + NAD + L-Lactaldehyde -> 2 H+ + L-Lactate + NADH | cytosol | 1.2.1.21 | - | -
rxn15227_c0: D-arabinose aldose-ketose-isomerase | D-Arabinose <-> alpha-D-Ribulose | cytosol | 5.3.1.3 | CP048627_1_1252 | -

Genes: CP048627_1_1252, CP048627_1_1248, CP048627_1_1251, CP048627_1_2445, CP048627_1_509, CP048627_1_1250, CP048627_1_1967, CP048627_1_2297